One subsystem of AGORA2 Lactobacillus iners 7 1 47FAA, a genome-scale metabolic model of Lactobacillus iners 7 1 47FAA, version 2.01: 18 reactions and 11 genes.
Reactions are grouped by the subsystem they have in other AGORA2 strains.

1. dihydroneopterin aldolase, EC 4.1.2.25
   Dihydroneopterin → 2-Amino-4-hydroxy-6-hydroxymethyl-7,8-dihydropteridine + glycolaldehyde  (cytoplasm)
   Genes: HMPREF1027_RS04950

2. dihydropteroate synthase, EC 2.5.1.15
   2-Amino-4-hydroxy-6-hydroxymethyl-7,8-dihydropteridine + 4-Aminobenzoate → Dihydropteroate + H2O  (cytoplasm)
   Genes: HMPREF1027_RS04925 or HMPREF1027_RS04945

3. dihydrofolate synthase, EC 6.3.2.12
   ATP + Dihydropteroate + L-glutamate → ADP + 7,8-Dihydrofolate + H+ + phosphate  (cytoplasm)
   Genes: (HMPREF1027_RS01435 or HMPREF1027_RS04935) and (HMPREF1027_RS04935 or HMPREF1027_RS01435)

4. dihydrofolate reductase, EC 1.5.1.3
   7,8-Dihydrofolate + NADP+ ⇌ Folate + NADPH  (cytoplasm)
   Genes: HMPREF1027_RS00090

5. Dihydrofolate Reductase, EC 1.5.1.3
   7,8-Dihydrofolate + H+ + NADPH ⇌ NADP+ + 5,6,7,8-Tetrahydrofolate  (cytoplasm)
   Genes: HMPREF1027_RS00090

6. TetrahydrofolateL-glutamate gamma-ligase (ADP-forming), EC 6.3.2.17
   ATP + L-glutamate + 5,6,7,8-Tetrahydrofolate → ADP + H+ + phosphate + Tetrahydrofolyl-[Glu](2)  (cytoplasm)
   Genes: HMPREF1027_RS04935 or HMPREF1027_RS01435

7. Formate-Tetrahydrofolate Ligase, EC 6.3.2.17
   ATP + Formate + 5,6,7,8-Tetrahydrofolate → 10-Formyltetrahydrofolate + ADP + phosphate  (cytoplasm)
   Genes: HMPREF1027_RS00505

8. Folylpolyglutamate Synthetase (10Fthf), EC 6.3.2.17
   10-Formyltetrahydrofolate + ATP + 4 L-glutamate → 10-formyltetrahydrofolate-[Glu](5) + ADP + 3 H2O + H+ + phosphate  (cytoplasm)
   Genes: (HMPREF1027_RS04935 or HMPREF1027_RS01435) and (HMPREF1027_RS01435 or HMPREF1027_RS04935)

9. Methenyltetrahydrofolate Cyclohydrolase, EC 3.5.4.9
   H2O + 5,10-Methenyltetrahydrofolate ⇌ 10-Formyltetrahydrofolate + H+  (cytoplasm)
   Genes: HMPREF1027_RS04860

10. 2-amino-4-hydroxy-6-hydroxymethyldihydropteridine diphosphokinase, EC 2.7.6.3
   2-Amino-4-hydroxy-6-hydroxymethyl-7,8-dihydropteridine + ATP → 2-Amino-4-hydroxy-6-hydroxymethyl-7,8-dihydropteridine diphosphate + AMP + H+  (cytoplasm)
   Genes: HMPREF1027_RS04945

11. dihydropteroate synthase, EC 2.5.1.15
   2-Amino-4-hydroxy-6-hydroxymethyl-7,8-dihydropteridine diphosphate + 4-Aminobenzoate → Dihydropteroate + Diphosphate  (cytoplasm)
   Genes: HMPREF1027_RS04925 or HMPREF1027_RS04945

12. 5-Formethyltetrahydrofolate Cyclo-Ligase, EC 6.3.3.2
   5-formyltetrahydrofolate(2-) + ATP → ADP + 5,10-Methenyltetrahydrofolate + phosphate  (cytoplasm)
   Genes: HMPREF1027_RS00860

13. Methylenetetrahydrofolate Dehydrogenase (NADP), EC 1.5.1.5
   5,10-Methylenetetrahydrofolate + NADP+ ⇌ 5,10-Methenyltetrahydrofolate + NADPH  (cytoplasm)
   Genes: HMPREF1027_RS04860

14. GTP 7, 8-8, 9-Dihydrolase, EC 3.5.4.16
   GTP + H2O → Formamidopyrimidine nucleoside triphosphate  (cytoplasm)
   Genes: HMPREF1027_RS04940

15. Formamidopyrimidine Nucleoside Triphosphate 7, 8-8, 9-Dihydrolase, EC 3.5.4.16
   Formamidopyrimidine nucleoside triphosphate + H2O → 2,5-Diaminopyrimidine nucleoside triphosphate + Formate + H+  (cytoplasm)
   Genes: HMPREF1027_RS04940

16. GTP 7, 8-8, 9-Dihydrolase, EC 3.5.4.16
   2,5-Diaminopyrimidine nucleoside triphosphate → 2,5-Diamino-6-(5-triphosphoryl-3,4-trihydroxy-2-oxopentyl)- amino-4-oxopyrimidine  (cytoplasm)
   Genes: HMPREF1027_RS04940

17. 2-Amino-4-Hydroxy-6- (Erythro-1, 2, 3-Trihydroxypropyl) Dihydropteridine Triphosphate 7, 8-8, 9-Dihydrolase, EC 3.5.4.16
   7,8-dihydroneopterin 3-triphosphate(4-) + H2O → 2,5-Diamino-6-(5-triphosphoryl-3,4-trihydroxy-2-oxopentyl)- amino-4-oxopyrimidine  (cytoplasm)
   Genes: HMPREF1027_RS04940 or HMPREF1027_RS00655

18. 5-Methyltetrahydrofolate:NAD+ Oxidoreductase / Ec:1.5.1.20
   5-Methyltetrahydrofolate + NAD+ ⇌ 2 H+ + 5,10-Methylenetetrahydrofolate + NADH  (cytoplasm)

Subsystem: Folate metabolism